EMBL GEMs Bradyrhizobium japonicum USDA 6: Propanoate metabolism
Organism: Bradyrhizobium japonicum USDA 6
3 reactions and 7 genes.
The model file names no subsystems; reactions are grouped by the subsystem or pathway that their identifiers have in BiGG, VMH, KEGG or MetaCyc, so a group may be only a fragment of its pathway.

- ATP + CoA + Propionate (n-C3:0) -> AMP + Propanoyl-CoA + Diphosphate in the cytosol. Acetyl-CoA synthase (propionate) (EC 6.2.1.17), encoded by WP_014491529.1 or WP_014492095.1 or WP_014495144.1 or WP_014495944.1.
- ATP + Bicarbonate + Propanoyl-CoA -> ADP + H+ + (S)-Methylmalonyl-CoA + Phosphate in the cytosol. Propionyl-CoA carboxylase (EC 6.4.1.3), encoded by WP_014491184.1 and WP_014492242.1.
- CoA + NAD+ + (S)-Methylmalonate semialdehyde -> CO2 + NADH + Propanoyl-CoA in the cytosol. (S)-Methylmalonate semialdehyde:NAD+ oxidoreductase (CoA-propanoylating) (EC 1.2.1.27), encoded by WP_074076614.1.

Genes: WP_014491529.1, WP_014492095.1, WP_014495144.1, WP_014495944.1, WP_074076614.1, WP_014491184.1, WP_014492242.1